AGORA2 Helicobacter pylori Hp H 27: Pentose and glucuronate interconversions
Organism: Helicobacter pylori Hp H 27
6 reactions and 7 genes.
Reactions are grouped by the subsystem they have in other AGORA2 strains.

- L-arabinose ⇌ L-Ribulose in the cytoplasm. L-arabinose isomerase (EC 5.3.1.4), encoded by AYS45_RS01225.
- 2-Dehydro-3-deoxy-D-gluconate + ATP → 2-Dehydro-3-deoxy-D-gluconate 6-phosphate + ADP + H+ in the cytoplasm. 2-dehydro-3-deoxygluconokinase (EC 2.7.1.178, 2.7.1.45), encoded by AYS45_RS07055.
- D-ribose ⇌ D-ribulose in the cytoplasm. D ribose aldose ketose isomerase, encoded by AYS45_RS03270.
- gamma-D-Galactonolactone + H2O ⇌ D-Galactonate + H+ in the cytoplasm. D-Galactono-1,4-lactone hydroxyacylhydrolase, encoded by WP_000173986.1.
- L-Ribulose 5-phosphate ⇌ L-Xylulose 5-phosphate in the cytoplasm. L-ribulose-5-phosphate 3-epimerase, encoded by 992040.3.150_38.peg.
- aldehydo-D-xylose ⇌ D-xylulose in the cytoplasm. xylose isomerase (EC 5.3.1.5), encoded by AYS45_RS03880 or WP_000957583.1.

Genes: AYS45_RS01225, AYS45_RS07055, AYS45_RS03270, WP_000173986.1, 992040.3.150_38.peg, AYS45_RS03880, WP_000957583.1